AGORA 1.03 Bacillus pumilus ATCC 7061: Glyoxylate and dicarboxylate metabolism
Organism: Bacillus pumilus ATCC 7061
12 reactions and 14 genes.

- Formate + NAD+ -> CO2 + NADH in the cytosol. Formate Dehydrogenase (EC 1.2.1.2), encoded by g.2139.peg.1435 or g.2139.peg.2039 or g.2139.peg.1577.
- CO2 + glycolaldehyde -> H+ + 3-hydroxypyruvate in the cytosol. Glycoaldehyde:CO2 ligase, encoded by g.2139.peg.3871.
- Oxidized ferredoxin + 2 L-glutamate(1-) <-> 2-Oxoglutarate + Reduced ferredoxin + L-glutamine in the cytosol. glu-L[c]:ferredoxin oxidoreductase (transaminating), encoded by 536229.4.peg.1775.
- H+ + L-tartrate <-> CO2 + D-glycerate in the cytosol. (R,R)-tartrate carboxy-lyase (D-glycerate-forming), encoded by g.2139.peg.1840 and g.2139.peg.1840.
- 2-Hydroxy-3-oxopropanoate + H+ + NADH <-> D-glycerate + NAD+ in the cytosol. tartronate semialdehyde reductase (EC 1.1.1, 1.1.1.60), encoded by (g.2139.peg.3418 or g.2139.peg.1700) or (g.2139.peg.1700 or g.2139.peg.3418).
- NAD+ + L-tartrate <-> H+ + NADH + Oxaloglycolate in the cytosol. tartrate dehydrogenase (EC 1.1.1.93), encoded by (g.2139.peg.1840 and g.2139.peg.1840) or g.2139.peg.1840.
- NAD+ + meso-Tartrate <-> H+ + NADH + Oxaloglycolate in the cytosol. meso-Tartaric acid:NAD+ oxidoreductase (EC 1.1.1.93), encoded by (g.2139.peg.1840 and g.2139.peg.1840) or g.2139.peg.1840.
- 2-Hydroxy-3-oxopropanoate + H+ + NADPH -> D-glycerate + NADP+ in the cytosol. tartronate semialdehyde reductase, NADP, encoded by (g.2139.peg.3418 or g.2139.peg.1700) or (g.2139.peg.3418 or g.2139.peg.1700).
- glyoxylate + H2O + NAD+ -> 2 H+ + NADH + oxalate(2-) in the cytosol. Glyoxylate Oxidase, encoded by g.2139.peg.2118 or g.2139.peg.2976 or g.2139.peg.1364.
- glyoxylate + H+ + NADH -> glycolate + NAD+ in the cytosol. Glycolate dehydrogenase (NAD) (EC 1.1.1.26, 1.1.1.29, 1.1.1.79), encoded by ((g.2139.peg.20 or g.2139.peg.556) and (g.2139.peg.20 or g.2139.peg.556)) or (g.2139.peg.20 or g.2139.peg.556).
- glycolate + O2 -> glyoxylate + Hydrogen peroxide in the cytosol. Glycolate oxidase (EC 1.1.3.15), encoded by unknown gene and g.2139.peg.502.
- glyoxylate + H+ + NADPH -> glycolate + NADP+ in the cytosol. Glycolate Dehydrogenase (NADP) (EC 1.1.1.79), encoded by (g.2139.peg.556 or g.2139.peg.20) and (g.2139.peg.556 or g.2139.peg.20).